1234 (emmaatlls/git_repository_emma): Glycolysis / Gluconeogenesis
Organism: an organism or community that the file does not name
27 reactions and 30 genes.
The model file names no subsystems; reactions are grouped by the subsystem or pathway that their identifiers have in BiGG, VMH, KEGG or MetaCyc, so a group may be only a fragment of its pathway.

reaction | equation | compartment | EC | gene rule | PMID
ALCD2y: Alcohol dehydrogenase (ethanol, NADP) | Ethanol + Nicotinamide adenine dinucleotide phosphate ⇌ Acetaldehyde + H+ + Nicotinamide adenine dinucleotide phosphate - reduced | cytosol | 1.1.1.1, 1.1.1.184, 1.1.1.2, 1.1.1.21, 1.1.1.71 | ECPGAH_03335 | -
ENO: Enolase | D-Glycerate 2-phosphate ⇌ H2O + Phosphoenolpyruvate | cytosol | 4.2.1.11 | ECPGAH_04202 | -
PYK: Pyruvate kinase | ADP + H+ + Phosphoenolpyruvate → ATP + Pyruvate | cytosol | 2.7.1.40 | ECPGAH_00305 or ECPGAH_02786 | -
LDH_L: L-lactate dehydrogenase | L-Lactate + Nicotinamide adenine dinucleotide ⇌ H+ + Nicotinamide adenine dinucleotide - reduced + Pyruvate | cytosol | 1.1.1.27 | ECPGAH_03122 | -
PDH: Pyruvate dehydrogenase | Coenzyme A + Nicotinamide adenine dinucleotide + Pyruvate → Acetyl-CoA + CO2 + Nicotinamide adenine dinucleotide - reduced | cytosol | 1.2.1.51, 1.2.4.1, 1.8.1.4, 2.3.1.12 | ECPGAH_02137 or ECPGAH_02509 | -
G1PP: Glucose-1-phosphatase | D-Glucose 1-phosphate + H2O → D-Glucose + Phosphate | cytosol | 3.1.3.10 | ECPGAH_03447 or ECPGAH_03770 | -
GALM1: Aldose 1-epimerase (glucose) | D-Glucose (glc__bD_c) ⇌ D-Glucose (glc__D_c) | cytosol | - | ECPGAH_02028 | -
GalMr_2 | Alpha D-glucose ⇌ D-Glucose | cytosol | - | ECPGAH_00543 | -
HEX1: Hexokinase (D-glucose:ATP) | ATP + D-Glucose → ADP + D-Glucose 6-phosphate + H+ | cytosol | 2.7.1.1, 2.7.1.2 | ECPGAH_01450 or ECPGAH_02443 or ECPGAH_03588 | -
G6PP: Glucose-6-phosphate phosphatase | D-Glucose 6-phosphate + H2O → D-Glucose + Phosphate | cytosol | 3.1.3.58, 3.1.3.9 | ECPGAH_03770 | -
PGI: Glucose-6-phosphate isomerase | D-Glucose 6-phosphate ⇌ D-Fructose 6-phosphate | cytosol | 5.3.1.9 | ECPGAH_01172 | -
G6PI3: Glucose 6 phosphate isomerase | Beta D glucose 6 phosphate ⇌ D-Fructose 6-phosphate | cytosol | 5.3.1.9 | ECPGAH_01172 | -
PFK: Phosphofructokinase | ATP + D-Fructose 6-phosphate → ADP + D-Fructose 1,6-bisphosphate + H+ | cytosol | 2.7.1.11 | ECPGAH_03639 | -
FBA: Fructose-bisphosphate aldolase | D-Fructose 1,6-bisphosphate ⇌ Dihydroxyacetone phosphate + Glyceraldehyde 3-phosphate | cytosol | 4.1.2.13 | ECPGAH_02814 or ECPGAH_05593 | -
TPI: Triose-phosphate isomerase | Dihydroxyacetone phosphate ⇌ Glyceraldehyde 3-phosphate | cytosol | 5.3.1.1 | ECPGAH_02815 or ECPGAH_03940 | -
GAPD: Glyceraldehyde-3-phosphate dehydrogenase | Glyceraldehyde 3-phosphate + Nicotinamide adenine dinucleotide + Phosphate ⇌ 3-Phospho-D-glyceroyl phosphate + H+ + Nicotinamide adenine dinucleotide - reduced | cytosol | 1.2.1.12, 1.2.1.59 | ECPGAH_02820 | -
GAPDi_nadp: Glyceraldehyde-3-phosphate dehydrogenase (NAD(P)+) (phosphorylating) | 3-Phospho-D-glyceroyl phosphate + H+ + Nicotinamide adenine dinucleotide phosphate - reduced → Glyceraldehyde 3-phosphate + Nicotinamide adenine dinucleotide phosphate + Phosphate | cytosol | 1.2.1.13, 1.2.1.59 | ECPGAH_02820 | -
PGK: Phosphoglycerate kinase | 3-Phospho-D-glycerate + ATP ⇌ 3-Phospho-D-glyceroyl phosphate + ADP | cytosol | 2.7.2.3 | ECPGAH_02815 | -
FBP: Fructose-bisphosphatase | D-Fructose 1,6-bisphosphate + H2O → D-Fructose 6-phosphate + Phosphate | cytosol | 3.1.3.11 | ECPGAH_05824 | -
PGI1c: Glucose-6-phosphateisomerase,glycosome | Alpha-D-glucose 6 phosphate ⇌ D-Fructose 6-phosphate | cytosol | - | ECPGAH_01172 | -
PFK_ppi: Phosphofructokinase (ppi-dependent | D-Fructose 1,6-bisphosphate + H+ + Phosphate → D-Fructose 6-phosphate + Diphosphate | cytosol | 2.7.1.90 | ECPGAH_03639 | -
GCCc: Glycine-cleavage complex | Dihydrolipolprotein H2S2X + Nicotinamide adenine dinucleotide → H+ + Lipoylprotein S2X + Nicotinamide adenine dinucleotide - reduced | cytosol | 1.8.1.4 | ECPGAH_02509 | -
GLGC: Glucose-1-phosphate adenylyltransferase | ATP + D-Glucose 1-phosphate + H+ → ADPglucose + Diphosphate | cytosol | 2.7.7.27 | ECPGAH_02721 or ECPGAH_02765 | -
PEPCK_re: Phosphoenolpyruvate carboxykinase (GTP) | GTP + Oxaloacetate → CO2 + GDP + Phosphoenolpyruvate | cytosol | 4.1.1.32 | ECPGAH_01737 | -
PGM: Phosphoglycerate mutase | D-Glycerate 2-phosphate ⇌ 3-Phospho-D-glycerate | cytosol | 5.4.2.1, 5.4.2.11, 5.4.2.12 | ECPGAH_00739 or ECPGAH_01452 or ECPGAH_05893 | -
GLBRAN2: 1,4-alpha-glucan branching enzyme (glycogen -> bglycogen) | Glycogen C6H10O5 → Branching glycogen | cytosol | 2.4.1.18 | ECPGAH_02722 | -
GLDBRAN2: Glycogen debranching enzyme (bglycogen -> glycogen) | Branching glycogen → Glycogen C6H10O5 | cytosol | 2.4.1.18 | ECPGAH_02717 | -

Genes: ECPGAH_03335, ECPGAH_04202, ECPGAH_02814, ECPGAH_05593, ECPGAH_05824, ECPGAH_03447, ECPGAH_03770, ECPGAH_01172, ECPGAH_02028, ECPGAH_02820, ECPGAH_02509, ECPGAH_02722, ECPGAH_02717, ECPGAH_02721, ECPGAH_02765, ECPGAH_00543, ECPGAH_01450, ECPGAH_02443, ECPGAH_03588, ECPGAH_03122, ECPGAH_02137, ECPGAH_01737, ECPGAH_03639, ECPGAH_02815, ECPGAH_00739, ECPGAH_01452, ECPGAH_05893, ECPGAH_00305, ECPGAH_02786, ECPGAH_03940